Anthocyanin biosynthesis in Lacticaseibacillus rhamnosus GG
Subsystem of Lactobacillus rhamnosus GG ATCC 53103 (Tjmoutinho/Lactobacillus), a genome-scale metabolic model of Lacticaseibacillus rhamnosus GG. It holds 6 reactions and 1 gene.
The model file names no subsystems; reactions are grouped by the subsystem or pathway that their identifiers have in BiGG, VMH, KEGG or MetaCyc, so a group may be only a fragment of its pathway.

1. hydroxycinnamoyl-CoA:anthocyanidin 3,5-diglucoside 5-O-glucoside-6'''-O-hydroxycinnamoyltransferase, EC 2.3.1.153
   4-Coumaroyl-CoA + Pelargonin <-> CoA + Pelargonidin 3-O-beta-D-glucoside 5-O-(6-coumaroyl-beta-D-glucoside)  (cytosol)
   Genes: 568703_._30_._peg_._2571

2. hydroxycinnamoyl-CoA:anthocyanidin 3,5-diglucoside 5-O-glucoside-6'''-O-hydroxycinnamoyltransferase, EC 2.3.1.153
   Caffeoyl-CoA + Cyanin <-> CoA + Cyanidin 3-glucoside 5-caffeoylglucoside  (cytosol)
   Genes: 568703_._30_._peg_._2571

3. hydroxycinnamoyl-CoA:anthocyanidin 3,5-diglucoside 5-O-glucoside-6'''-O-hydroxycinnamoyltransferase, EC 2.3.1.153
   Caffeoyl-CoA + Delphin <-> CoA + Delphinidin 3-glucoside 5-caffoyl-glucoside  (cytosol)
   Genes: 568703_._30_._peg_._2571

4. hydroxycinnamoyl-CoA:anthocyanidin 3,5-diglucoside 5-O-glucoside-6'''-O-hydroxycinnamoyltransferase, EC 2.3.1.153
   4-Coumaroyl-CoA + Delphin <-> CoA + Delphinidin 3-O-beta-D-glucoside 5-O-(6-coumaroyl-beta-D-glucoside)  (cytosol)
   Genes: 568703_._30_._peg_._2571

5. hydroxycinnamoyl-CoA:anthocyanidin 3,5-diglucoside 5-O-glucoside-6'''-O-hydroxycinnamoyltransferase, EC 2.3.1.153
   Caffeoyl-CoA + Pelargonin <-> CoA + Pelargonidin 3-glucoside 5-caffeoylglucoside  (cytosol)
   Genes: 568703_._30_._peg_._2571

6. hydroxycinnamoyl-CoA:anthocyanidin 3,5-diglucoside 5-O-glucoside-6'''-O-hydroxycinnamoyltransferase, EC 2.3.1.153
   4-Coumaroyl-CoA + Cyanin <-> CoA + Cyanidin 3-O-beta-D-glucoside 5-O-(6-coumaroyl-beta-D-glucoside)  (cytosol)
   Genes: 568703_._30_._peg_._2571